One subsystem of EMBL GEMs Clostridium disporicum 2789STDY5834856, a genome-scale metabolic model of Clostridium disporicum 2789STDY5834856: 3 reactions and 3 genes.
The model file names no subsystems; reactions are grouped by the subsystem or pathway that their identifiers have in BiGG, VMH, KEGG or MetaCyc, so a group may be only a fragment of its pathway.

1. D Fructose 1 phosphate D glyceraldehyde 3 phosphate lyase, EC 4.1.2.13
   D-Fructose 1-phosphate <=> Dihydroxyacetone phosphate + D-Glyceraldehyde  (cytosol)
   Genes: WP_055264528.1

2. Mannose 1 phosphate guanylyltransferase, EC 2.7.7.13
   GTP + H+ + D-Mannose 1-phosphate => GDP-D-mannose + Diphosphate  (cytosol)
   Genes: WP_055265336.1

3. D sorbitol dehydrogenase  D fructose producing, EC 1.1.1.15
   Nicotinamide adenine dinucleotide + D-Sorbitol => D-Fructose + H+ + Nicotinamide adenine dinucleotide - reduced  (cytosol)
   Genes: WP_055268261.1

Genes: WP_055264528.1, WP_055265336.1, WP_055268261.1

Subsystem: Fructose and mannose metabolism